1316414.3 (emmamglass/PATHGENN): Nitrogen metabolism
Organism: Enterococcus sp. HSIEG1
5 reactions and 18 genes.
The model file names no subsystems; reactions are grouped by the subsystem or pathway that their identifiers have in BiGG, VMH, KEGG or MetaCyc, so a group may be only a fragment of its pathway.
Identifiers like ecas:ECBG_03143 are KEGG genes, often of other species, which seem to stand in for this genome's matching genes.

- Carbamate + ATP <=> Carbamoylphosphate + ADP in the cytosol. ATP:carbamate phosphotransferase (EC 2.7.2.2), encoded by ecas:ECBG_03143 or egv:EGCR1_16250 or ecas:ECBG_00990 or ecas:ECBG_00991 or carc:NY10_818 or haxi:HAALTHF_04080n or ecas:ECBG_00231 or ega:AL523_13520.
- Ethylnitronate + FMNH2 + O2 + H+ <=> FMN + Nitrite + H2O + Acetaldehyde in the cytosol. ethylnitronate:oxygen 2-oxidoreductase (nitrite-forming) (EC 1.13.12.16), encoded by abut:Ami103574_14870 or cdw:CDPW8_1362 or amic:Ami3637_09295 or bao:BAMF_2926 or cdb:CDBH8_1365.
- 3 NADH + 4 H+ + Nitrite => NH4OH + H2O + 3 NAD in the cytosol. ammonium-hydroxide:NADP+ oxidoreductase (EC 1.7.1.4), encoded by tma:TM0754 or psyt:DSAG12_01131 or ddh:Desde_2608 or cdm:AFK67_11165.
- 2 H2O + NH3 + 6 Oxidizedferredoxin <=> 7 H+ + Nitrite + 6 Reducedferredoxin in the cytosol. Ammonia:ferredoxin oxidoreductase (EC 1.7.7.1), no gene assigned.
- N2 + 16 H2O + 16 ATP + 8 Reducedferredoxin <=> 16 ADP + 16 Phosphate + 2 NH3 + 6 H+ + 8 Oxidizedferredoxin + H2 in the cytosol. reduced ferredoxin:dinitrogen oxidoreductase (ATP-hydrolysing) (EC 1.18.6.1), encoded by mae:Maeo_0506.